Nitrogen metabolism in Domibacillus aminovorans
Subsystem of 29332.0 (lanl/friendlyNets), a genome-scale metabolic model of Domibacillus aminovorans. It holds 4 reactions and 6 genes.
The model file names no subsystems; reactions are grouped by the subsystem or pathway that their identifiers have in BiGG, VMH, KEGG or MetaCyc, so a group may be only a fragment of its pathway.

- 3 NADH + 5 H+ + Nitrite → 2 H2O + 3 NAD + NH3 in the cytosol. ammonium-hydroxide:NADP+ oxidoreductase (EC 1.6.6.-, 1.7.1.15, 1.7.1.4), encoded by WP_018394992.1 and (WP_063975063.1 or WP_063975238.1) and WP_063965198.1.
- H+ + H2CO3 ⇌ H2O + CO2 in the cytosol. carbonate hydro-lyase (carbon-dioxide-forming) (EC 4.2.1.1), encoded by WP_034288926.1 or WP_018393600.1.
- 3 NADPH + 5 H+ + Nitrite → 2 H2O + 3 NADP + NH3 in the cytosol. Nitrite reductase (NAD(P)H) (EC 1.7.1.4), encoded by WP_063975063.1 or WP_063975238.1 or WP_063965198.1.
- Carbamate + 2 H+ → CO2 + NH3 in the cytosol. carbamate hydro-lyase (EC 3.5.1.110, 4.2.1.104), no gene assigned.

Genes: WP_018394992.1, WP_063975063.1, WP_063975238.1, WP_063965198.1, WP_034288926.1, WP_018393600.1